Cardiolipin Biosynthesis CL(18:2(9Z,12Z)/16:0/18:0/22:6(4Z,7Z,10Z,13Z,16Z,19Z)) (PW300152)

Organism: Mus musculus
Category: Metabolic
Propagated by homology from PW218572

Description
Cardiolipin (CL) is an important component of the inner mitochondrial membrane where it constitutes about 20% of the total lipid composition. It is essential for the optimal function of numerous enzymes that are involved in mitochondrial energy metabolism (Wikipedia). Cardiolipin biosynthesis occurs mainly in the mitochondria, but there also exists an alternative synthesis route for CDP-diacylglycerol that takes place in the endoplasmic reticulum. This second route may supplement this pathway. All membrane-localized enzymes are coloured dark green in the image. First, dihydroxyacetone phosphate (or glycerone phosphate) from glycolysis is used by the cytosolic enzyme glycerol-3-phosphate dehydrogenase [NAD(+)] to synthesize sn-glycerol 3-phosphate. Second, the mitochondrial outer membrane enzyme glycerol-3-phosphate acyltransferase esterifies an acyl-group to the sn-1 position of sn-glycerol 3-phosphate to form 1-acyl-sn-glycerol 3-phosphate (lysophosphatidic acid or LPA). Third, the enzyme 1-acyl-sn-glycerol-3-phosphate acyltransferase converts LPA into phosphatidic acid (PA or 1,2-diacyl-sn-glycerol 3-phosphate) by esterifying an acyl-group to the sn-2 position of the glycerol backbone. PA is then transferred to the inner mitochondrial membrane to continue cardiolipin synthesis. Fourth, magnesium-dependent phosphatidate cytidylyltransferase catalyzes the conversion of PA into CDP-diacylglycerol. Fifth, CDP-diacylglycerol--glycerol-3-phosphate 3-phosphatidyltransferase synthesizes phosphatidylglycerophosphate (PGP). Sixth, phosphatidylglycerophosphatase and protein-tyrosine phosphatase dephosphorylates PGP to form phosphatidylglycerol (PG). Last, cardiolipin synthase catalyzes the synthesis of cardiolipin by transferring a phosphatidyl group from a second CDP-diacylglycerol to PG. It requires a divalent metal cation cofactor.

Proteins
Glycerol-3-phosphate dehydrogenase [NAD(+)], cytoplasmic (Gpd1, P13707); Glycerol-3-phosphate dehydrogenase [NAD(+)], cytoplasmic (Gpd1, Q5DTS5); 1-Acyl-sn-glycerol-3-phosphate acyltransferase epsilon (Agpat5, Q9D1E8); 1-acyl-sn-glycerol-3-phosphate acyltransferase epsilon (Agpat5, Q8CGN6); Phosphatidate cytidylyltransferase 2 (Cds2, Q99L43); Phosphatidate cytidylyltransferase 2 (Cds2, Q6NSU1); CDP-diacylglycerol--glycerol-3-phosphate 3-phosphatidyltransferase, mitochondrial (Pgs1, Q8BHF7); CDP-diacylglycerol--glycerol-3-phosphate 3-phosphatidyltransferase, mitochondrial (Pgs1, Q8R4R7); Phosphatidylglycerophosphatase and protein-tyrosine phosphatase 1 (Ptpmt1, Q66GT5); Phosphatidylglycerophosphatase and protein-tyrosine phosphatase 1 (Ptpmt1, Q9D622); Glycerol-3-phosphate acyltransferase; Cardiolipin synthase

Genes in the diagram
Gpam, Crls1

Metabolites
CDP-DG(18:0/22:6(4Z,7Z,10Z,13Z,16Z,19Z)); CDP-DG(18:2(9Z,12Z)/16:0); Coenzyme A; Cytidine monophosphate; Cytidine triphosphate; Dihydroxyacetone phosphate; Glycerol 3-phosphate; Hydrogen Ion; Linoleoyl-CoA; LysoPA(18:2(9Z,12Z)/0:0); NAD; NADH; PA(18:2(9Z,12Z)/16:0); PG(16:0/16:0); PGP(18:2(9Z,12Z)/16:0); Phosphate; Pyrophosphate; Water

Reactions among these elements
1. Cytidine triphosphate + PA(18:2(9Z,12Z)/16:0) => Pyrophosphate + CDP-DG(18:2(9Z,12Z)/16:0); catalysed by Phosphatidate cytidylyltransferase 2 (Cds2)
2. Dihydroxyacetone phosphate + NADH => Glycerol 3-phosphate + NAD; catalysed by Glycerol-3-phosphate dehydrogenase [NAD(+)], cytoplasmic (Gpd1)
3. CDP-DG(18:2(9Z,12Z)/16:0) + Glycerol 3-phosphate => PGP(18:2(9Z,12Z)/16:0) + Cytidine monophosphate; catalysed by CDP-diacylglycerol--glycerol-3-phosphate 3-phosphatidyltransferase, mitochondrial (Pgs1)
4. Linoleoyl-CoA + Glycerol 3-phosphate => Coenzyme A + LysoPA(18:2(9Z,12Z)/0:0); catalysed by Glycerol-3-phosphate acyltransferase (Gpam), glycerol-3-phosphate acyltransferase